One subsystem of AGORA2 Escherichia coli 2719100, a genome-scale metabolic model of Escherichia coli 2719100, version 2.01: 21 reactions and 14 genes.

1. adenosylcobinamide amidohydrolase, EC 3.5.1.90
   adenosyl-cobyric acid + 1-Aminopropan-2-ol <=> Adenosyl cobinamide + H2O  (cytosol)
   Genes: WP_001295584.1
   MetaNetX MNXR81558

2. Adenosyl cobinamide kinase, EC 2.7.1.156
   Adenosyl cobinamide + ATP => Adenosyl cobinamide phosphate + ADP + H+  (cytosol)
   Genes: EC2719100_RS12940 or (EC2719100_RS01870 or WP_000951792.1)
   MetaNetX MNXR81559

3. Adenosyl cobinamide phosphate guanyltransferase, EC 2.7.1.156
   Adenosyl cobinamide phosphate + GTP + H+ => Adenosine-GDP-cobinamide + Diphosphate  (cytosol)
   Genes: 1116119.3.2565_35.peg
   MetaNetX MNXR356

4. Adenosylcobalamin 5-phosphate synthase, EC 3.1.3.73
   Adenosine-GDP-cobinamide + N1-(alpha-D-ribosyl)-5,6-dimethylbenzimidazole => Adenosylcobalamin + GMP + H+  (cytosol)
   Genes: 1116119.3.2564_37.peg
   MetaNetX MNXR81563

5. cob(I)alamin adenosyltransferase, EC 2.5.1.17
   ATP + Cob(I)alamin + H+ <=> Adenosylcobalamin + triphosphate(5-)  (cytosol)
   MetaNetX MNXR81874

6. Cobinamide adenyltransferase, EC 2.5.1.17
   ATP + Cobinamide + H+ <=> Adenosyl cobinamide + triphosphate(5-)  (cytosol)
   Genes: EC2719100_RS09225
   MetaNetX MNXR81868

7. Adenosyl cobinamide kinase (GTP), EC 2.7.1.156
   Adenosyl cobinamide + GTP => Adenosyl cobinamide phosphate + GDP + H+  (cytosol)
   Genes: EC2719100_RS12940 or (WP_000951792.1 or EC2719100_RS01870)
   MetaNetX MNXR85460

8. adenosylcobinamide-phosphate synthase, EC 6.3.1.10
   adenosyl-cobyric acid + 1-Aminopropan-2-ol + ATP => Adenosyl cobinamide + ADP + H+ + phosphate  (cytosol)
   Genes: 1116119.3.1590.peg
   MetaNetX MNXR81553

9. adenosylcobinamide-phosphate synthase, EC 6.3.1.10
   adenosyl-cobyric acid + D-1-Aminopropan-2-ol O-phosphate + ATP => Adenosyl cobinamide phosphate + ADP + H+ + phosphate  (cytosol)
   Genes: 1116119.3.1590.peg
   MetaNetX MNXR469

10. precorrin-4 C11-methyltransferase, EC 2.1.1.133
   S-Adenosyl-L-methionine + cobalt-precorrin 4 => S-Adenosyl-L-homocysteine + cobalt-precorrin 5 + H+  (cytosol)
   MetaNetX MNXR68568

11. S adenosyl L methionine precorrin 1 C methyltransferase
   S-Adenosyl-L-methionine + Precorrin 1 <=> S-Adenosyl-L-homocysteine + dihydrosirohydrochlorin  (cytosol)
   Genes: EC2719100_RS20760
   MetaNetX MNXR6043

12. S adenosyl L methionine uroporphyrinogen III C methyltransferase
   S-Adenosyl-L-methionine + Uroporphyrinogen III <=> S-Adenosyl-L-homocysteine + H+ + Precorrin 1  (cytosol)
   Genes: EC2719100_RS20760
   MetaNetX MNXR5475

13. sirohydrochlorin dehydrogenase (NAD), EC 1.3.1.76, 2.1.1.107
   dihydrosirohydrochlorin + NAD+ => H+ + NADH + sirohydrochlorin  (cytosol)
   Genes: 1116119.3.4147_1.peg or 1116119.3.4147_1.peg
   MetaNetX MNXR69898

14. sirohydrochlorin ferrochelatase, EC 2.1.1.107, 1.3.1.76, 4.99.1.4
   Fe2+ + sirohydrochlorin => 3 H+ + Siroheme  (cytosol)
   Genes: EC2719100_RS20760
   MetaNetX MNXR69900

15. precorrin-5 C1-methyltransferase, EC 2.1.1.-
   S-Adenosyl-L-methionine + cobalt-precorrin 5 + H2O => Acetaldehyde + S-Adenosyl-L-homocysteine + cobalt-precorrin 6 + H+  (cytosol)
   MetaNetX MNXR68569

16. Oxygen Independent coproporphyrinogen-III oxidase, EC 1.3.99.22
   2 S-Adenosyl-L-methionine + Coproporphyrinogen III => 2 CO2 + 2 5-Deoxyadenosine + 2 L-methionine + Protoporphyrinogen IX  (cytosol)
   Genes: EC2719100_RS23560
   MetaNetX MNXR1273

17. protoporphyrinogen oxidase (anaerobic), EC 1.3.3.4
   3 Fumarate + Protoporphyrinogen IX => Protoporphyrin + 3 Succinate  (cytosol)
   Genes: EC2719100_RS23470
   MetaNetX MNXR69778

18. cob(II)yrinic acid a,c-diamide reductase, EC 1.16.8.1
   2 Cob(II)yrinate a,c diamide + NADH => 2 Cob(I)yrinate a,c diamide + H+ + NAD+  (cytosol)
   MetaNetX MNXR71302

19. cob(I)yrinic acid a,c-diamide adenosyltransferase, EC 2.5.1.17
   ATP + Cob(I)yrinate a,c diamide + H+ => Adenosyl cobyrinate diamide + triphosphate(5-)  (cytosol)
   Genes: 1116119.3.1831_31.peg
   MetaNetX MNXR82082

20. L threonine kinase, EC 2.7.1.177
   ATP + L-threonine => ADP + H+ + L-Threonine O-3-phosphate  (cytosol)
   MetaNetX MNXR27465

21. alpha-ribazole 5-phosphate phosphatase, EC 3.1.3.-
   N1-(5-Phospho-alpha-D-ribosyl)-5,6-dimethylbenzimidazole + H2O => phosphate + N1-(alpha-D-ribosyl)-5,6-dimethylbenzimidazole  (cytosol)
   Genes: EC2719100_RS04945
   MetaNetX MNXR4671

Genes: 1116119.3.2565_35.peg, WP_001295584.1, 1116119.3.1590.peg, EC2719100_RS12940, EC2719100_RS01870, WP_000951792.1, 1116119.3.2564_37.peg, EC2719100_RS09225, EC2719100_RS23560, 1116119.3.1831_31.peg, EC2719100_RS20760, EC2719100_RS23470, EC2719100_RS04945, 1116119.3.4147_1.peg

Subsystem: Vitamin B12 metabolism